Fructose and mannose metabolism in Gardnerella vaginalis
Subsystem of 2702.174 (emmamglass/bacterialvaginosis_interactions), a genome-scale metabolic model of Gardnerella vaginalis. It holds 4 reactions and 4 genes.
The model file names no subsystems; reactions are grouped by the subsystem or pathway that their identifiers have in BiGG, VMH, KEGG or MetaCyc, so a group may be only a fragment of its pathway.
Identifiers like fsl:EJO69_03760 are KEGG genes, often of other species, which seem to stand in for this genome's matching genes.

reaction | equation | compartment | EC | gene rule | PMID
rxn32754_c: D-Mannose 6-phosphate 1,6-phosphomutase | D-Mannose1-phosphate <-> D-mannose-6-phosphate | cytosol | 5.4.2.8 | fsl:EJO69_03760 | -
rxn32658_c: ATP:D-fructose 6-phosphotransferase | ATP + D-Fructose <-> ADP + H+ + 6-O-phosphonato-beta-D-fructofuranose | cytosol | 2.7.1.1, 2.7.1.4 | gva:HMPREF0424_0462 | -
rxn06224_c: Protein-N(pai)-phosphohistidine:sugar N(pai)-phosphotransferase | D-Mannitol + Protein N-pros-phosphohistidine <-> 1-O-phosphonato-D-mannitol + Protein histidine | cytosol | 2.7.1.69 | dat:HRM2_08670 | -
rxn38459_c: D-Fructose 1-phosphate D-glyceraldehyde-3-phosphate-lyase | D-fructose-1-phosphate <-> D-Glyceraldehyde + Glycerone-phosphate | cytosol | 4.1.2.13 | gva:HMPREF0424_0114 | -